One subsystem of AGORA2 Serratia sp FGI94, a genome-scale metabolic model of Serratia sp FGI94, version 2.01: 11 reactions and 12 genes.

- 3-methyl-2-oxobutanoate + H2O + 5,10-Methylenetetrahydrofolate → 2-Dehydropantoate + 5,6,7,8-Tetrahydrofolate in the cytosol. 3-methyl-2-oxobutanoate hydroxymethyltransferase (EC 2.1.2.11), encoded by Serratia_sp_FGI94__.RAST.CDS.3726. MetaNetX MNXR3626.
- 2-Dehydropantoate + H+ + NADPH ⇌ NADP+ + (R)-Pantoate in the cytosol. 2 dehydropantoate 2 reductase (EC 1.1.1.169), encoded by Serratia_sp_FGI94__.RAST.CDS.4435 or (Serratia_sp_FGI94__.RAST.CDS.1348 or Serratia_sp_FGI94__.RAST.CDS.970). MetaNetX MNXR1788.
- beta-alanine + ATP + (R)-Pantoate → AMP + H+ + (R)-Pantothenate + Diphosphate in the cytosol. pantothenate synthase (EC 6.3.2.1), encoded by Serratia_sp_FGI94__.RAST.CDS.3727. MetaNetX MNXR4088.
- ATP + (R)-Pantothenate → D-4-Phosphopantothenate + ADP + H+ in the cytosol. Pantothenate Kinase (EC 2.7.1.33), encoded by Serratia_sp_FGI94__.RAST.CDS.229. Rhea 16376; KEGG R03018; MetaNetX MNXR103050.
- D-4-Phosphopantothenate + ATP + L-cysteine → N-((R)-4-Phosphopantothenoyl)-L-cysteine + AMP + H+ + Diphosphate in the cytosol. Phosphopantothenate-Cysteine Ligase (EC 6.3.2.-, 6.3.2.5), encoded by Serratia_sp_FGI94__.RAST.CDS.4525. Rhea 25159; KEGG R04230; MetaNetX MNXR103120.
- N-((R)-4-Phosphopantothenoyl)-L-cysteine + H+ → CO2 + Pantetheine 4-phosphate in the cytosol. Phosphopantothenoylcysteine Decarboxylase (EC 4.1.1.36), encoded by Serratia_sp_FGI94__.RAST.CDS.4525 and Serratia_sp_FGI94__.RAST.CDS.4525. Rhea 16796; KEGG R03269; MetaNetX MNXR103098.
- ATP + H+ + Pantetheine 4-phosphate → Dephospho-CoA + Diphosphate in the cytosol. Phosphopantetheine Adenylyltransferase (Ec 2.7.7.3), encoded by Serratia_sp_FGI94__.RAST.CDS.4520. MetaNetX MNXR4514.
- ATP + Dephospho-CoA → ADP + CoA + H+ in the cytosol. Dephospho Coenzyme A Kinase (EC 2.7.1.24), encoded by Serratia_sp_FGI94__.RAST.CDS.709. Rhea 18248; KEGG R00130; MetaNetX MNXR97762.
- D-4-Phosphopantothenate + CTP + L-cysteine → N-((R)-4-Phosphopantothenoyl)-L-cysteine + CMP + H+ + Diphosphate in the cytosol. (R)-4-Phosphopantothenate:L-Cysteine Ligase Ec:6.3.2.5, encoded by Serratia_sp_FGI94__.RAST.CDS.4525. MetaNetX MNXR4400.
- apoprotein + CoA → acyl carrier protein + H+ + adenosine 3,5-bismonophosphate(4-) in the cytosol. acyl-carrier protein synthase (EC 2.7.8.7), encoded by Serratia_sp_FGI94__.RAST.CDS.2203 or Serratia_sp_FGI94__.RAST.CDS.3413. MetaNetX MNXR81542.
- acyl carrier protein + H2O → apoprotein + H+ + Pantetheine 4-phosphate in the cytosol. [acyl-carrier-protein] phosphodiesterase (EC 3.1.4.14), encoded by Serratia_sp_FGI94__.RAST.CDS.949. MetaNetX MNXR81549.

Subsystem: CoA synthesis